One subsystem of C_reinhardtii_iCre1355_auto (ankueken/concordant_complexes), a genome-scale metabolic model of Chlamydomonas reinhardtii: 58 reactions and 65 genes.

1. heme c ligase (mitochondria), EC 4.4.1.17
   Apocytochrome c + Protoheme <=> Cytochrome c  (mitochondria)
   Genes: Cre12.g525700.t1.2 or Cre16.g690050.t1.2

2. chlorophyllase, EC 3.1.1.14
   Chlorophyll a + H2O => Chlorophyllide a + Phytol  (chloroplast)
   Genes: Cre12.g484750.t1.1 or Cre03.g148750.t1.2

3. chlorophyllide a demetalase
   Chlorophyllide a <=> Magnesium + Pheophorbide a  (chloroplast)

4. Mg-protoporphyrin IX magnesium-lyase, EC 6.6.1.1
   ATP + H2O + Magnesium + Protoporphyrin IX => ADP + H+ + Magnesium protoporphyrin IX + Phosphate  (chloroplast)
   Genes: Cre05.g242000.t1.2 and (Cre11.g477625.t1.1 or Cre07.g325500.t1.1) and (Cre06.g306300.t1.2 or Cre12.g510800.t1.2)

5. S-adenosyl-L-methionine:Mg-protoporphyrin IX methyltransferase
   S-Adenosyl-L-methionine + Magnesium protoporphyrin IX <=> S-Adenosyl-L-homocysteine + H+ + Magnesium protoporphyrin IX monomethyl ester  (chloroplast)
   Genes: Cre12.g498550.t1.1

6. Mg-protoporphyrin IX monomethyl ester (oxidative) cyclase I
   H+ + Magnesium protoporphyrin IX monomethyl ester + NADPH + O2 => H2O + 13(1)-Hydroxy-magnesium-protoporphyrin IX 13-monomethyl ester + NADP+  (chloroplast)
   Genes: Cre12.g510050.t1.2 or (Cre07.g346050.t1.2 or Cre07.g346050.t2.1)

7. Mg-protoporphyrin IX monomethyl ester (oxidative) cyclase II, EC 1.14.13.81
   2 H+ + 13(1)-Hydroxy-magnesium-protoporphyrin IX 13-monomethyl ester + NADPH + O2 => 2 H2O + NADP+ + 13(1)-Oxo-magnesium-protoporphyrin IX 13-monomethyl ester  (chloroplast)
   Genes: Cre12.g510050.t1.2 or (Cre07.g346050.t1.2 or Cre07.g346050.t2.1)

8. Mg-protoporphyrin IX monomethyl ester (oxidative) cyclase III
   NADPH + O2 + 13(1)-Oxo-magnesium-protoporphyrin IX 13-monomethyl ester => Divinylprotochlorophyllide a + 2 H2O + NADP+  (chloroplast)
   Genes: Cre12.g510050.t1.2 or (Cre07.g346050.t1.2 or Cre07.g346050.t2.1)

9. divinylprotochlorophyllide vinyl-reductase
   Divinylprotochlorophyllide a + H+ + NADPH <=> NADP+ + Protochlorophyllide a  (chloroplast)
   Genes: Cre01.g042800.t1.2

10. protochlorophyllide oxidoreductase (light-dependent, 450 nm)
   H+ + NADPH + Protochlorophyllide a + photon (417 to 472 nm, indigo/blue) => Chlorophyllide a + NADP+  (chloroplast)
   Genes: Cre01.g015350.t1.1

11. chlorophyllide a oxidase
   Chlorophyllide a + O2 <=> Chlorophyllide b + H2O  (chloroplast)
   Genes: Cre01.g043350.t1.2

12. 7(1)-hydroxychlorophyllide-a:NADP+ oxidoreductase
   Chlorophyllide b + H+ + NADPH => 7(1)-Hydroxychlorophyllide a + NADP+  (chloroplast)
   Genes: Cre12.g517700.t1.2 or Cre14.g608800.t1.2

13. divinyl chlorophyllide vinyl-reductase, EC 1.3.1.75
   Divinyl chlorophyllide a + H+ + NADPH <=> Chlorophyllide a + NADP+  (chloroplast)
   Genes: Cre01.g042800.t1.2

14. protochlorophyllide oxidoreductase (light-dependent, 648 nm)
   H+ + NADPH + Protochlorophyllide a + photon (608 to 666 nm, orange/red) => Chlorophyllide a + NADP+  (chloroplast)
   Genes: Cre01.g015350.t1.1

15. protochlorophyllide reductase (light-independent)
   2 ATP + Reduced ferredoxin + 2 H2O + Protochlorophyllide a => 2 ADP + Chlorophyllide a + Oxidized ferredoxin + 2 H+ + 2 Phosphate  (chloroplast)
   Genes: Cre03.g193950.t1.2 and chlB [ChreCp003] and chlL [ChreCp009] and chlN [ChreCp056] Closed in the default model.

16. divinylprotochlorophyllide oxidoreductase (light-dependent, 450 nm)
   Divinylprotochlorophyllide a + H+ + NADPH + photon (417 to 472 nm, indigo/blue) => Divinyl chlorophyllide a + NADP+  (chloroplast)
   Genes: Cre01.g015350.t1.1

17. divinylprotochlorophyllide oxidoreductase (light-dependent, 648 nm)
   Divinylprotochlorophyllide a + H+ + NADPH + photon (608 to 666 nm, orange/red) => Divinyl chlorophyllide a + NADP+  (chloroplast)
   Genes: Cre01.g015350.t1.1

18. pheophorbide demethoxycarbonylase
   3 H+ + Pheophorbide a <=> methyl formate + Pyropheophorbide a  (chloroplast)

19. Phytol kinase
   CTP + Phytol => CDP + 2 H+ + Phytyl phosphate  (chloroplast)
   Genes: Cre09.g396250.t1.2 or Cre06.g262450.t1.1

20. chlorophyll a synthase (geranylgeranyl), EC 2.5.1, 2.5.1.62
   Chlorophyllide a + Geranylgeranyl diphosphate => geranylgeranyl-Chlorophyllide a + H+ + Diphosphate  (thylakoid Lumen)
   Genes: Cre06.g294750.t1.2

21. geranylgeranyl-chlorophyllide a reductase, EC 1.3.1.83
   geranylgeranyl-Chlorophyllide a + 3 H+ + 3 NADPH => Chlorophyll a + 3 NADP+  (thylakoid Lumen)
   Genes: Cre01.g050950.t1.2

22. chlorophyll a demetalase
   Chlorophyll a + H+ <=> Magnesium + Pheophytin a  (thylakoid Lumen)
   Genes: PSBW

23. chlorophyll a epimerase
   Chlorophyll a <=> Chlorophyll a'  (thylakoid Lumen)
   Genes: Cre10.g420350.t1.2 and Cre12.g486300.t1.2 and Cre12.g560950.t1.2 and Cre17.g724300.t1.2 and Cre02.g082500.t1.1 and Cre03.g165100.t1.2 and Cre09.g412100.t1.2 and Cre05.g238332.t1.1

24. chlorophyll a synthase (phytyl), EC 2.5.1.62
   Chlorophyllide a + Phytyl diphosphate => Chlorophyll a + H+ + Diphosphate  (thylakoid Lumen)
   Genes: Cre06.g294750.t1.2

25. chlorophyll b synthase (geranylgeranyl)
   Chlorophyllide b + Geranylgeranyl diphosphate => geranylgeranyl-Chlorophyllide b + H+ + Diphosphate  (thylakoid Lumen)
   Genes: Cre06.g294750.t1.2

26. geranylgeranyl-chlorophyllide b reductase
   geranylgeranyl-Chlorophyllide b + 3 H+ + 3 NADPH => Chlorophyll b + 3 NADP+  (thylakoid Lumen)
   Genes: Cre01.g050950.t1.2

27. chlorophyll b synthase (phytyl), EC 2.5.1.62
   Chlorophyllide b + Phytyl diphosphate => Chlorophyll b + H+ + Diphosphate  (thylakoid Lumen)
   Genes: Cre06.g294750.t1.2

28. heme o synthase (mitochondria), EC 2.5.1.-
   trans,trans-Farnesyl diphosphate + H2O + Protoheme => H+ + Heme O + Diphosphate  (mitochondria)
   Genes: Cre12.g516350.t1.2

29. heme a synthase (mitochondria), EC 1.3
   H2O + Heme O => 5 H+ + Heme A  (mitochondria)
   Genes: Cre02.g082700.t1.2

30. heme oxygenase, EC 1.14.99.3
   3 H+ + 3 NADPH + 3 O2 + Protoheme => Biliverdin + Carbon monoxide + Fe2+ + 3 H2O + 3 NADP+  (cytosol)
   Genes: Cre11.g467753.t1.1

31. coproporphyrinogen I oxidase
   Coproporphyrinogen I + NADP+ <=> Coproporphyrin I + 5 H+ + NADPH  (chloroplast)

32. coproporphyrinogen III oxidase
   Coproporphyrinogen III + 6 NADP+ <=> Coproporphyrin III + 6 NADPH  (chloroplast)

33. glutamate-1-semialdehyde aminotransferase, EC 5.4.3.8
   L-Glutamate 1-semialdehyde <=> 5-Amino-4-oxopentanoate + H+  (chloroplast)
   Genes: Cre03.g158000.t1.2

34. porphobilinogen synthase, EC 4.2.1.24
   2 5-Amino-4-oxopentanoate + H+ => 2 H2O + Porphobilinogen  (chloroplast)
   Genes: Cre02.g091050.t1.2

35. porphobilinogen deaminase, EC 2.5.1.61, 4.3.1.8
   H2O + 4 Porphobilinogen <=> Hydroxymethylbilane + 4 Ammonium  (chloroplast)
   Genes: Cre16.g663900.t1.2 or Cre02.g113850.t1.1

36. uroporphyrinogen I synthase
   Hydroxymethylbilane => H2O + Uroporphyrinogen I  (chloroplast)

37. uroporphyrinogen I reductase
   NADPH + Uroporphyrinogen I <=> 7 H+ + NADP+ + Uroporphyrin I  (chloroplast)

38. uroporphyrinogen decarboxylase (uroporphyrinogen I), EC 4.1.1.37
   4 H+ + Uroporphyrinogen I => 4 CO2 + Coproporphyrinogen I  (chloroplast)
   Genes: Cre11.g467700.t1.1 or (Cre02.g073700.t1.2 or Cre02.g073700.t2.1) or Cre02.g076300.t1.1

39. uroporphyrinogen III synthase, EC 4.2.1.75
   Hydroxymethylbilane => H2O + Uroporphyrinogen III  (chloroplast)
   Genes: Cre09.g409100.t1.2

40. uroporphyrinogen III oxidase
   NADP+ + Uroporphyrinogen III <=> 5 H+ + NADPH + Uroporphyrin III  (chloroplast)

41. uroporphyrinogen methyltransferase, EC 2.1.1.107
   2 S-Adenosyl-L-methionine + Uroporphyrinogen III => 2 S-Adenosyl-L-homocysteine + dihydrosirohydrochlorin + 2 H+  (chloroplast)
   Genes: Cre09.g396401.t1.1 or Cre12.g538650.t1.1

42. precorrin 2 dehydrogenase
   dihydrosirohydrochlorin + H+ + NADP+ <=> NADPH + Sirohydrochlorin  (chloroplast)

43. sirohydrochlorin ferrochelatase, EC 4.99.1.4
   Fe2+ + Sirohydrochlorin => Siroheme  (chloroplast)
   Genes: Cre04.g214100.t1.2

44. uroporphyrinogen decarboxylase (uroporphyrinogen III), EC 4.1.1.37
   4 H+ + Uroporphyrinogen III => 4 CO2 + Coproporphyrinogen III  (chloroplast)
   Genes: Cre11.g467700.t1.1 or (Cre02.g073700.t1.2 or Cre02.g073700.t2.1) or Cre02.g076300.t1.1

45. coproporphyrinogen III oxidase (O2 required), EC 1.3.3.3
   Coproporphyrinogen III + 2 H+ + 2 O2 => 2 CO2 + 2 Hydrogen peroxide + Protoporphyrinogen IX  (chloroplast)
   Genes: Cre02.g085450.t1.2 or Cre02.g092600.t1.2

46. protoporphyrinogen IX oxidase, EC 1.3.3.4
   3 O2 + Protoporphyrinogen IX => 3 Hydrogen peroxide + Protoporphyrin IX  (chloroplast)
   Genes: Cre09.g396300.t1.2

47. ferrochelatase, EC 4.99.1.1
   Fe2+ + Protoporphyrin IX => Protoheme  (chloroplast)
   Genes: Cre07.g339750.t1.2 or Cre07.g339750.t2.1

48. heme c ligase (chloroplast), EC 4.4.1.17
   Apocytochrome c + Protoheme <=> Cytochrome c  (chloroplast)
   Genes: Cre12.g525700.t1.2 or Cre16.g690050.t1.2

49. heme oxygenase, chloroplast
   3 H+ + 3 NADPH + 3 O2 + Protoheme => Biliverdin + Carbon monoxide + Fe2+ + 3 H2O + 3 NADP+  (chloroplast)
   Genes: Cre10.g423500.t1.2

50. biliverdin reductase (nad(p)h), EC 1.3.1.24
   Biliverdin + H+ + NADPH => Bilirubin + NADP+  (chloroplast)
   Genes: Cre06.g300700.t1.1

51. (3Z)-phycocyanobilin:ferredoxin oxidoreductase
   Biliverdin + 2 Reduced ferredoxin => 2 Oxidized ferredoxin + (2R,3Z)-phycocyanobilin  (chloroplast)
   Genes: Cre13.g587100.t1.2

52. ferroxidase, EC 1.16.3.1
   4 Fe2+ + 4 H+ + O2 => 4 Fe3+ + 2 H2O  (chloroplast)
   Genes: Cre12.g531200.t1.1 or Cre09.g393150.t1.2

53. apoferritin Fe3-loading reaction (spontaneous)
   Apoferritin + Fe3+ => Transferrin[Fe(III)]2  (chloroplast)
   Genes: Cre13.g574500.t1.1 and Cre09.g387800.t1.2

54. transferrin[Fe(II)]2:NAD+ oxidoreductase, EC 1.16.1.2
   H+ + NADH + Transferrin[Fe(III)]2 <=> NAD+ + Transferrin[Fe(II)]2  (chloroplast)
   Genes: Cre04.g227400.t1.2

55. release of Fe(II) from transferrin
   Transferrin[Fe(II)]2 => Apotransferrin + Fe2+  (chloroplast)
   Genes: Cre13.g574500.t1.1 and Cre09.g387800.t1.2

56. coproporphyrinogen-III:S-adenosyl-L-methionine oxidoreductase(decarboxylating)
   2 S-Adenosyl-L-methionine + Coproporphyrinogen III => 2 CO2 + 2 5'-Deoxyadenosine + 2 L-Methionine + Protoporphyrinogen IX  (chloroplast)
   Genes: Cre03.g171461.t1.1

57. glutamyl-tRNA reductase, EC 1.2.1.70
   L-Glutamyl-tRNA(Glu) + 2 H+ + NADPH => L-Glutamate 1-semialdehyde + NADP+ + tRNA(Glu)  (chloroplast)
   Genes: Cre07.g342150.t1.2

58. glutamyl-tRNA synthetase, EC 6.1.1, 6.1.1.17, 6.1.1.24
   ATP + L-Glutamate + tRNA(Glu) => AMP + L-Glutamyl-tRNA(Glu) + H+ + Diphosphate  (chloroplast)

Subsystem: Porphyrin and chlorophyll metabolism